One subsystem of Lactobacillus crispatus ST1 (Tjmoutinho/Lactobacillus), a genome-scale metabolic model of Lactobacillus crispatus ST1: 15 reactions and 15 genes.
The model file names no subsystems; reactions are grouped by the subsystem or pathway that their identifiers have in BiGG, VMH, KEGG or MetaCyc, so a group may be only a fragment of its pathway.

1. ATP:L-aspartate 4-phosphotransferase, EC 2.7.2.4
   ATP + L-Aspartate <=> ADP + 4-Phospho-L-aspartate  (cytosol)
   Genes: 748671_._3_._peg_._1207 or 748671_._3_._peg_._850

2. L-Aspartate-4-semialdehyde:NADP+ oxidoreductase (phosphorylating), EC 1.2.1.11
   NADPH + H+ + 4-Phospho-L-aspartate => NADP + Phosphate + L-Aspartate4-semialdehyde  (cytosol)
   Genes: 748671_._3_._peg_._857 or 748671_._3_._peg_._857

3. L-Homoserine:NAD+ oxidoreductase, EC 1.1.1.3
   NAD + L-Homoserine <=> NADH + H+ + L-Aspartate4-semialdehyde  (cytosol)
   Genes: 748671_._3_._peg_._1205 or 748671_._3_._peg_._1205

4. L-Homoserine:NADP+ oxidoreductase, EC 1.1.1.3
   NADP + L-Homoserine <=> NADPH + H+ + L-Aspartate4-semialdehyde  (cytosol)
   Genes: 748671_._3_._peg_._1205 or 748671_._3_._peg_._1205

5. ATP:(R)-glycerate 3-phosphotransferase, EC 2.7.1.31
   ATP + Glycerate <=> ADP + H+ + 3-Phosphoglycerate  (cytosol)
   Genes: 748671_._3_._peg_._705 or (748671_._3_._peg_._1059 or 748671_._3_._peg_._1060 or 748671_._3_._peg_._1063)

6. 5,10-Methylenetetrahydrofolate:glycine hydroxymethyltransferase, EC 2.1.2.1
   H2O + Glycine + 5-10-Methylenetetrahydrofolate <=> L-Serine + Tetrahydrofolate  (cytosol)
   Genes: 748671_._3_._peg_._256

7. L-serine ammonia-lyase, EC 4.2.1.13, 4.3.1.17, 4.3.1.19
   L-Serine => NH3 + Pyruvate  (cytosol)
   Genes: 748671_._3_._peg_._1353 and 748671_._3_._peg_._1354

8. D-Glycerate:NADP+ 2-oxidoreductase, EC 1.1.1.79, 1.1.1.81
   NADP + Glycerate <=> NADPH + H+ + Hydroxypyruvate  (cytosol)
   Genes: 748671_._3_._peg_._970 or 748671_._3_._peg_._970

9. D-Glycerate:NAD+ 2-oxidoreductase, EC 1.1.1.26, 1.1.1.29, 1.1.1.81
   NAD + Glycerate <=> NADH + H+ + Hydroxypyruvate  (cytosol)
   Genes: 748671_._3_._peg_._970 or 748671_._3_._peg_._970 or 748671_._3_._peg_._970

10. ATP:L-homoserine O-phosphotransferase, EC 2.7.1.39
   ATP + L-Homoserine <=> ADP + H+ + O-Phospho-L-homoserine  (cytosol)
   Genes: 748671_._3_._peg_._1204

11. O-phospho-L-homoserine phosphate-lyase (adding water;L-threonine-forming), EC 4.2.3.1, 4.2.99.2
   H2O + O-Phospho-L-homoserine => Phosphate + L-Threonine  (cytosol)
   Genes: 748671_._3_._peg_._1206

12. rxn12191, EC 1.1.1.-, 1.1.1.1
   NADP + Choline <=> NADPH + H+ + Betaine aldehyde  (cytosol)
   Genes: 748671_._3_._peg_._445

13. choline dehydrogenase, EC 1.1.1.1
   NAD + Choline <=> NADH + H+ + Betaine aldehyde  (cytosol)
   Genes: 748671_._3_._peg_._445

14. (R)-1-Aminopropan-2-ol:NAD+ oxidoreductase, EC 1.1.1.75
   NAD + 1-Aminopropan-2-ol => NADH + H+ + Aminoacetone  (cytosol)

15. Aminoacetone:oxygen oxidoreductase(deaminating)(flavin-containing), EC 1.4.3.21, 1.4.3.4
   H2O + O2 + Aminoacetone => NH3 + H2O2 + 2-Oxopropanal  (cytosol)

Subsystem: Glycine, serine and threonine metabolism